Andres (Talon-Jost/SynCom): CDP-diacylglycerol biosynthesis III
Organism: an organism or community that the file does not name
34 reactions and 3 genes.

1. sn-Glycerol-3-phosphate:NAD+ 2-oxidoreductase, EC 1.1.1.8
   H+ + NADH + Glycerone-phosphate -> NAD + Glycerol-3-phosphate  (cytosol)
   Genes: gnl_DSMZ_unitig_0_quiver_consensus_1914091_1915110

2. sn-Glycerol-3-phosphate:NADP+ 2-oxidoreductase, EC 1.1.1.94
   H+ + NADPH + Glycerone-phosphate -> NADP + Glycerol-3-phosphate  (cytosol)
   Genes: gnl_DSMZ_unitig_0_quiver_consensus_1914091_1915110

3. Acyl-CoA:2-acyl-sn-glycerol-3-phosphate O-acyltransferase, EC 2.3.1.51
   Acyl-CoA + 2-Acyl-sn-glycerol 3-phosphate -> H+ + CoA + 1,2-diacyl-sn-glycerol 3-phosphate  (cytosol)
   Genes: gnl_DSMZ_unitig_0_quiver_consensus_33030_32299

4. CTP:phosphatidate cytidyltransferase, EC 2.7.7.41
   CTP + 1,2-diacyl-sn-glycerol 3-phosphate <-> PPi + H+ + CDP-diacylglycerol  (cytosol)
   Genes: gnl_DSMZ_unitig_0_quiver_consensus_1330159_1330935

5. 1-tetradecanoyl-sn-glycerol 3-phosphate O-acyltransferase (n-C12:0), EC 2.3.1.51
   H+ + Dodecanoyl-ACP + 1-dodecanoyl-sn-glycerol 3-phosphate -> ACP + 1,2-didodecanoyl-sn-glycerol 3-phosphate  (cytosol)
   Genes: gnl_DSMZ_unitig_0_quiver_consensus_33030_32299

6. 1-tetradecanoyl-sn-glycerol 3-phosphate O-acyltransferase (n-C14:0), EC 2.3.1.51
   H+ + Myristoyl-ACP + 1-tetradecanoyl-sn-glycerol 3-phosphate <-> ACP + 1,2-ditetradecanoyl-sn-glycerol 3-phosphate  (cytosol)
   Genes: gnl_DSMZ_unitig_0_quiver_consensus_33030_32299

7. CDP-diacylglycerol synthetase (n-C14:0), EC 2.7.7.41
   CTP + 1,2-ditetradecanoyl-sn-glycerol 3-phosphate -> PPi + H+ + CDP-1,2-ditetradecanoylglycerol  (cytosol)
   Genes: gnl_DSMZ_unitig_0_quiver_consensus_1330159_1330935

8. CDP-diacylglycerol synthetase (n-C12:0), EC 2.7.7.41
   CTP + 1,2-didodecanoyl-sn-glycerol 3-phosphate -> PPi + H+ + CDP-1,2-didodecanoylglycerol  (cytosol)
   Genes: gnl_DSMZ_unitig_0_quiver_consensus_1330159_1330935

9. 1-tetradec-7-enoyl-sn-glycerol 3-phosphate O-acyltransferase (n-C14:1), EC 2.3.1.51
   Tetradecenoyl-ACP + 1-tetradec-7-enoyl-sn-glycerol 3-phosphate -> ACP + 1,2-ditetradec-7-enoyl-sn-glycerol 3-phosphate  (cytosol)
   Genes: gnl_DSMZ_unitig_0_quiver_consensus_33030_32299

10. CDP-diacylglycerol synthetase (n-C14:1), EC 2.7.7.41
   CTP + 1,2-ditetradec-7-enoyl-sn-glycerol 3-phosphate -> PPi + H+ + CDP-1,2-ditetradec-7-enoylglycerol  (cytosol)
   Genes: gnl_DSMZ_unitig_0_quiver_consensus_1330159_1330935

11. 1-hexadecanoyl-sn-glycerol 3-phosphate O-acyltransferase (n-C16:0), EC 2.3.1.51
   Palmitoyl-ACP + 1-hexadecanoyl-sn-glycerol 3-phosphate -> ACP + 1,2-dihexadecanoyl-sn-glycerol 3-phosphate  (cytosol)
   Genes: gnl_DSMZ_unitig_0_quiver_consensus_33030_32299

12. CDP-diacylglycerol synthetase (n-C16:0), EC 2.7.7.41
   CTP + 1,2-dihexadecanoyl-sn-glycerol 3-phosphate -> PPi + H+ + CDP-1,2-dihexadecanoylglycerol  (cytosol)
   Genes: gnl_DSMZ_unitig_0_quiver_consensus_1330159_1330935

13. 1-hexadec-7-enoyl-sn-glycerol 3-phosphate O-acyltransferase (n-C16:1), EC 2.3.1.51
   Hexadecenoyl-ACP + 1-hexadec-9-enoyl-sn-glycerol 3-phosphate -> ACP + 1,2-dihexadec-9-enoyl-sn-glycerol 3-phosphate  (cytosol)
   Genes: gnl_DSMZ_unitig_0_quiver_consensus_33030_32299

14. CDP-diacylglycerol synthetase (n-C16:1), EC 2.7.7.41
   CTP + 1,2-dihexadec-9-enoyl-sn-glycerol 3-phosphate -> PPi + H+ + CDP-1,2-dihexadec-9-enoylglycerol  (cytosol)
   Genes: gnl_DSMZ_unitig_0_quiver_consensus_1330159_1330935

15. 1-octadecanoyl-sn-glycerol 3-phosphate O-acyltransferase (n-C18:0), EC 2.3.1.51
   H+ + Octadecanoyl-ACP + 1-octadecanoyl-sn-glycerol 3-phosphate -> ACP + 1,2-dioctadecanoyl-sn-glycerol 3-phosphate  (cytosol)
   Genes: gnl_DSMZ_unitig_0_quiver_consensus_33030_32299

16. CDP-diacylglycerol synthetase (n-C18:0), EC 2.7.7.41
   CTP + 1,2-dioctadecanoyl-sn-glycerol 3-phosphate -> PPi + H+ + CDP-1,2-dioctadecanoylglycerol  (cytosol)
   Genes: gnl_DSMZ_unitig_0_quiver_consensus_1330159_1330935

17. 1-octadec-7-enoyl-sn-glycerol 3-phosphate O-acyltransferase (n-C18:1), EC 2.3.1.51
   Octadecenoyl-ACP + 1-octadec-11-enoyl-sn-glycerol 3-phosphate -> ACP + 1,2-dioctadec-11-enoyl-sn-glycerol 3-phosphate  (cytosol)
   Genes: gnl_DSMZ_unitig_0_quiver_consensus_33030_32299

18. CDP-diacylglycerol synthetase (n-C18:1), EC 2.7.7.41
   CTP + 1,2-dioctadec-11-enoyl-sn-glycerol 3-phosphate -> PPi + H+ + CDP-1,2-dioctadec-11-enoylglycerol  (cytosol)
   Genes: gnl_DSMZ_unitig_0_quiver_consensus_1330159_1330935

19. palmitoyl-1-acylglycerol-3-phosphate O-acyltransferase, EC 2.3.1.51
   Palmitoyl-CoA + 1-hexadecanoyl-sn-glycerol 3-phosphate -> CoA + 1,2-dihexadecanoyl-sn-glycerol 3-phosphate  (cytosol)
   Genes: gnl_DSMZ_unitig_0_quiver_consensus_33030_32299

20. myristoyl-1-acylglycerol-3-phosphate O-acyltransferase, EC 2.3.1.51
   H+ + Myristoyl-CoA + 1-tetradecanoyl-sn-glycerol 3-phosphate -> CoA + 1,2-ditetradecanoyl-sn-glycerol 3-phosphate  (cytosol)
   Genes: gnl_DSMZ_unitig_0_quiver_consensus_33030_32299

21. stearoyl-1-acylglycerol-3-phosphate O-acyltransferase, EC 2.3.1.51
   H+ + strcoa + 1-octadecanoyl-sn-glycerol 3-phosphate -> CoA + 1,2-dioctadecanoyl-sn-glycerol 3-phosphate  (cytosol)
   Genes: gnl_DSMZ_unitig_0_quiver_consensus_33030_32299

22. isoheptadecanoyl-1-acylglycerol-3-phosphate O-acyltransferase, EC 2.3.1.51
   fa11coa + 1-isoheptadecanoyl-sn-glycerol 3-phosphate -> H+ + CoA + 1,2-diisoheptadecanoyl-sn-glycerol 3-phosphate  (cytosol)
   Genes: gnl_DSMZ_unitig_0_quiver_consensus_33030_32299

23. isoheptadecanoyl-phosphatidate cytidylyltransferase, EC 2.7.7.41
   CTP + 1,2-diisoheptadecanoyl-sn-glycerol 3-phosphate <-> PPi + H+ + CDP-1,2-diisoheptadecanoylglycerol  (cytosol)
   Genes: gnl_DSMZ_unitig_0_quiver_consensus_1330159_1330935

24. anteisoheptadecanoyl-1-acylglycerol-3-phosphate O-acyltransferase, EC 2.3.1.51
   fa12coa + 1-anteisoheptadecanoyl-sn-glycerol 3-phosphate -> H+ + CoA + 1,2-dianteisoheptadecanoyl-sn-glycerol 3-phosphate  (cytosol)
   Genes: gnl_DSMZ_unitig_0_quiver_consensus_33030_32299

25. anteisoheptadecanoyl-phosphatidate cytidylyltransferase, EC 2.7.7.41
   CTP + 1,2-dianteisoheptadecanoyl-sn-glycerol 3-phosphate <-> PPi + H+ + CDP-1,2-dianteisoheptadecanoylglycerol  (cytosol)
   Genes: gnl_DSMZ_unitig_0_quiver_consensus_1330159_1330935

26. isotetradecanoyl-1-acylglycerol-3-phosphate O-acyltransferase, EC 2.3.1.51
   fa1coa + 1-isotetradecanoyl-sn-glycerol 3-phosphate -> H+ + CoA + 1,2-diisotetradecanoyl-sn-glycerol 3-phosphate  (cytosol)
   Genes: gnl_DSMZ_unitig_0_quiver_consensus_33030_32299

27. isotetradecanoyl-phosphatidate cytidylyltransferase, EC 2.7.7.41
   CTP + 1,2-diisotetradecanoyl-sn-glycerol 3-phosphate <-> PPi + H+ + CDP-1,2-diisotetradecanoylglycerol  (cytosol)
   Genes: gnl_DSMZ_unitig_0_quiver_consensus_1330159_1330935

28. isopentadecanoyl-1-acylglycerol-3-phosphate O-acyltransferase, EC 2.3.1.51
   fa3coa + 1-isopentadecanoyl-sn-glycerol 3-phosphate -> H+ + CoA + 1,2-diisopentadecanoyl-sn-glycerol 3-phosphate  (cytosol)
   Genes: gnl_DSMZ_unitig_0_quiver_consensus_33030_32299

29. isopentadecanoyl-phosphatidate cytidylyltransferase, EC 2.7.7.41
   CTP + 1,2-diisopentadecanoyl-sn-glycerol 3-phosphate <-> PPi + H+ + CDP-1,2-diisopentadecanoylglycerol  (cytosol)
   Genes: gnl_DSMZ_unitig_0_quiver_consensus_1330159_1330935

30. anteisopentadecanoyl-1-acylglycerol-3-phosphate O-acyltransferase, EC 2.3.1.51
   fa4coa + 1-anteisopentadecanoyl-sn-glycerol 3-phosphate -> H+ + CoA + 1,2-dianteisopentadecanoyl-sn-glycerol 3-phosphate  (cytosol)
   Genes: gnl_DSMZ_unitig_0_quiver_consensus_33030_32299

31. anteisopentadecanoyl-phosphatidate cytidylyltransferase, EC 2.7.7.41
   CTP + 1,2-dianteisopentadecanoyl-sn-glycerol 3-phosphate <-> PPi + H+ + CDP-1,2-dianteisopentadecanoylglycerol  (cytosol)
   Genes: gnl_DSMZ_unitig_0_quiver_consensus_1330159_1330935

32. isohexadecanoyl-1-acylglycerol-3-phosphate O-acyltransferase, EC 2.3.1.51
   fa6coa + 1-isohexadecanoyl-sn-glycerol 3-phosphate -> H+ + CoA + 1,2-diisohexadecanoyl-sn-glycerol 3-phosphate  (cytosol)
   Genes: gnl_DSMZ_unitig_0_quiver_consensus_33030_32299

33. isohexadecanoyl-phosphatidate cytidylyltransferase, EC 2.7.7.41
   CTP + 1,2-diisohexadecanoyl-sn-glycerol 3-phosphate <-> PPi + H+ + CDP-1,2-diisohexadecanoylglycerol  (cytosol)
   Genes: gnl_DSMZ_unitig_0_quiver_consensus_1330159_1330935

34. CDP-2-O-(3'-hydroxy)geranyl-3-O-geranyl-sn-glycerol synthase, EC 2.7.7.41
   CTP + 2-O-(3’-hydroxy)geranyl-3-O-geranyl-sn-glycerol -> PPi + CDP-2-O-(3’-hydroxy)geranyl-3-O-geranyl-sn-glycerol  (cytosol)
   Genes: gnl_DSMZ_unitig_0_quiver_consensus_1330159_1330935

Genes: gnl_DSMZ_unitig_0_quiver_consensus_1914091_1915110, gnl_DSMZ_unitig_0_quiver_consensus_1330159_1330935, gnl_DSMZ_unitig_0_quiver_consensus_33030_32299